Valine, leucine, and isoleucine metabolism in Escherichia coli O111 H8 str CVM9602
Subsystem of AGORA2 Escherichia coli O111 H8 str CVM9602, a genome-scale metabolic model of Escherichia coli O111 H8 str CVM9602, version 2.01. It holds 29 reactions and 28 genes.

1. acyl-CoA dehydrogenase (Isobutiryl-CoA) (ACOADH2), EC 1.3.8.1
   2 isobutyryl-CoA(4-) + O2 -> 2 2-Methylprop-2-enoyl-CoA + 2 H2O  (cytosol)
   Genes: BC49_RS05430

2. dihydroxy-acid dehydratase (2,3-dihydroxy-3-methylbutanoate) (DHAD1), EC 4.2.1.9
   (R)-2,3-Dihydroxy-3-methylbutanoate -> 3-methyl-2-oxobutanoate + H2O  (cytosol)
   Genes: 1165942.3.1459.peg

3. 3-methyl-2-oxobutanoate synthase (3MOBS), EC 2.3.3.13, 4.1.3.12
   3-Carboxy-3-hydroxy-4-methylpentanoate + CoA + H+ <-> 3-methyl-2-oxobutanoate + Acetyl-CoA + H2O  (cytosol)
   Genes: 1165942.3.141.peg

4. Valine Transaminase (VALTA), EC 2.6.1.42, 2.6.1.6
   2-Oxoglutarate + L-valine <-> 3-methyl-2-oxobutanoate + L-glutamate  (cytosol)
   Genes: 1165942.3.1460_18.peg

5. Valine-pyruvate aminotransferase, reversible (VPAMTr), EC 2.6.1.66
   Pyruvate + L-valine <-> 3-methyl-2-oxobutanoate + L-alanine  (cytosol)
   Genes: 1165942.3.1347.peg

6. Isoleucine Transaminase (ILETA), EC 2.6.1.42
   2-Oxoglutarate + L-isoleucine <-> 3-methyl-2-oxopentanoate + L-glutamate  (cytosol)
   Genes: 1165942.3.1460_18.peg

7. 2-oxoisovalerate dehydrogenase (acylating; 3-methyl-2-oxopentanoate) (OIVD3), EC 1.2.1.25
   3-methyl-2-oxopentanoate + CoA + NAD+ -> 2-methylbutanoyl-CoA(4-) + CO2 + NADH  (cytosol)

8. (S)-2-methylbutanoyl-CoA:oxygen 2,3-oxidoreductase (ACOAD20), EC 1.3.8.1
   2 2-methylbutanoyl-CoA(4-) + O2 -> 2 2-methylcrotonoyl-CoA(4-) + 2 H2O  (cytosol)
   Genes: BC49_RS05430

9. Leucine Transaminase (LEUTA), EC 2.6.1.42, 2.6.1.6, 2.6.1.67
   2-Oxoglutarate + L-leucine <-> 4-methyl-2-oxopentanoate + L-glutamate  (cytosol)
   Genes: 1165942.3.1460_18.peg

10. 2-oxoisovalerate dehydrogenase (acylating; 4-methyl-2-oxopentaoate) (OIVD1r), EC 1.2.1.25
   4-methyl-2-oxopentanoate + CoA + NAD+ <-> CO2 + Isovaleryl-CoA + NADH  (cytosol)

11. 3 hydroxyisobutyrate dehydrogenase (HIBD), EC 1.1.1.31
   3-hydroxy-2-methylpropanoate + NAD+ -> 2-methyl-3-oxopropanoate + H+ + NADH  (cytosol)
   Genes: BC49_RS06220 or BC49_RS18145

12. (2R,3S)-3-methylmalate:NAD+ oxidoreductase (IPMD2)
   D-erythro-3-Methylmalate + NAD+ -> 2-Oxobutanoate + CO2 + NADH  (cytosol)
   Genes: 1165942.3.140.peg

13. (S)-2-Aceto-2-hydroxybutanoate pyruvate-lyase (carboxylating) (ACHBPL), EC 2.2.1.6
   2-Oxobutanoate + Hydroxy ethyl Thiamin diphosphate <-> (S)-2-Aceto-2-hydroxybutanoate + Thiamine diphosphate  (cytosol)
   Genes: 1165942.3.144_6.peg or 1165942.3.145_7.peg or 1165942.3.1461_7.peg or 1165942.3.1462_6.peg or 1165942.3.447_6.peg or 1165942.3.448_7.peg

14. (S)-2-Aceto-2-hydroxybutanoate isomerase (2AHBUTI), EC 1.1.1.86, 5.4.99.3
   (S)-2-Aceto-2-hydroxybutanoate <-> (R)-3-Hydroxy-3-methyl-2-oxopentanoate  (cytosol)
   Genes: BC49_RS17775

15. (R)-2,3-Dihydroxy-3-methylpentanoate:NADP+ oxidoreductase (23DHMPO), EC 1.1.1.86
   (R)-2,3-Dihydroxy-3-methylpentanoate + NADP+ <-> (R)-3-Hydroxy-3-methyl-2-oxopentanoate + H+ + NADPH  (cytosol)
   Genes: BC49_RS17775

16. ketol-acid reductoisomerase (2-Acetolactate) (KARA2), EC 1.1.1.86
   (S)-2-Aceto-2-hydroxybutanoate + H+ + NADPH <-> (R)-2,3-Dihydroxy-3-methylpentanoate + NADP+  (cytosol)
   Genes: 1165942.3.1456.peg

17. Dihydroxy-acid dehydratase (2,3-dihydroxy-3-methylpentanoate) (DHAD2), EC 4.2.1.9
   (R)-2,3-Dihydroxy-3-methylpentanoate -> 3-methyl-2-oxopentanoate + H2O  (cytosol)
   Genes: 1165942.3.1459.peg

18. pyruvatethiamin diphosphate acetaldehydetransferase (ACLS_a), EC 2.2.1.6
   H+ + Pyruvate + Thiamine diphosphate -> CO2 + Hydroxy ethyl Thiamin diphosphate  (cytosol)
   Genes: ((BC49_RS24110 or BC49_RS17750 or BC49_RS22635) and (BC49_RS24115 or BC49_RS17745 or BC49_RS22640)) or BC49_RS23945

19. 2-Acetolactate pyruvate-lyase (carboxylating) (ACLS_b), EC 2.2.1.6
   (S)-2-Acetolactate + Thiamine diphosphate <-> Hydroxy ethyl Thiamin diphosphate + Pyruvate  (cytosol)
   Genes: 1165942.3.144_6.peg or 1165942.3.145_7.peg or 1165942.3.1461_7.peg or 1165942.3.1462_6.peg or 1165942.3.447_6.peg or 1165942.3.448_7.peg

20. Lipoamide synthase (LPAMS), EC 1.2.4.1
   S-Acetyldihydrolipoamide + Thiamine diphosphate -> Hydroxy ethyl Thiamin diphosphate + lipoamide  (cytosol)
   Genes: BC49_RS23945

21. 3-isopropylmalate dehydrogenase (EC 1.1.1.85) (IPMDr)
   3-Carboxy-2-hydroxy-4-methylpentanoate + NAD+ <-> 3-Carboxy-4-methyl-2-oxopentanoate + H+ + NADH  (cytosol)
   Genes: 1165942.3.140.peg

22. 2-Oxo-4-methyl-3-carboxypentanoate decarboxylation (OMCDC), EC 1.1.1.85
   3-Carboxy-4-methyl-2-oxopentanoate + H+ -> 4-methyl-2-oxopentanoate + CO2  (cytosol)

23. 3-isopropylmalate dehydratase (IPPMIa), EC 4.2.1.33
   3-Carboxy-2-hydroxy-4-methylpentanoate <-> 2-Isopropylmaleate + H2O  (cytosol)
   Genes: 1165942.3.138_16.peg or 1165942.3.139_15.peg

24. 2-isopropylmalate hydratase (IPPMIb), EC 4.2.1.33
   2-Isopropylmaleate + H2O <-> 3-Carboxy-3-hydroxy-4-methylpentanoate  (cytosol)
   Genes: 1165942.3.138_16.peg or 1165942.3.139_15.peg

25. ketol-acid reductoisomerase (2,3-dihydroxy-3-methylbutanoate) (KARA1), EC 1.1.1.86
   (R)-2,3-Dihydroxy-3-methylbutanoate + NADP+ <-> (S)-2-Acetolactate + H+ + NADPH  (cytosol)
   Genes: 1165942.3.1456.peg

26. (S)-2-Acetolactate isomerase (ALACI), EC 5.4.99.3, 1.1.1.86
   (S)-2-Acetolactate <-> 2-Oxo-3-hydroxyisovalerate  (cytosol)
   Genes: 1165942.3.1456.peg

27. ketol-acid reductoisomerase (2,3-dihydroxy-3-methylbutanoate) (KARA3), EC 1.1.1.86
   (R)-2,3-Dihydroxy-3-methylbutanoate + NADP+ <-> 2-Oxo-3-hydroxyisovalerate + H+ + NADPH  (cytosol)
   Genes: 1165942.3.1456.peg

28. 2-Methylacetyl-CoA thiolase (MACCOAT), EC 2.3.1.16
   2-methylacetoacetyl-CoA(4-) + CoA -> Acetyl-CoA + Propanoyl-CoA  (cytosol)
   Genes: BC49_RS06215 or BC49_RS18140

29. Methylmalonyl Coenzyme A Decarboxylase (MMCD), EC 4.1.1.9
   H+ + (S)-methylmalonyl-CoA(5-) -> CO2 + Propanoyl-CoA  (cytosol)
   Genes: BC49_RS13585

Genes: BC49_RS17775, 1165942.3.141.peg, 1165942.3.144_6.peg, 1165942.3.145_7.peg, 1165942.3.1461_7.peg, 1165942.3.1462_6.peg, 1165942.3.447_6.peg, 1165942.3.448_7.peg, BC49_RS24110, BC49_RS17750, BC49_RS22635, BC49_RS24115, BC49_RS17745, BC49_RS22640, BC49_RS23945, BC49_RS05430, 1165942.3.1456.peg, 1165942.3.1459.peg, BC49_RS06220, BC49_RS18145, 1165942.3.1460_18.peg, 1165942.3.140.peg, 1165942.3.138_16.peg, 1165942.3.139_15.peg, BC49_RS06215, BC49_RS18140, BC49_RS13585, 1165942.3.1347.peg